Pathway: Carbon metabolism - Methyloradius palustris
KEGG pathway mpau01200
Organism: Methyloradius palustris (Prokaryotes > Bacteria > Betaproteobacteria > Methyloradius)
Genes are placed on KEGG's reference pathway by orthology. The organism may not use every step.
Only part of this genome's gene assignments is listed here.
Class: Pathway map

Carbon metabolism is the most basic aspect of life. This map presents an overall view of central carbon metabolism, where the number of carbons is shown for each compound denoted by a circle, excluding a cofactor (CoA, CoM, THF, or THMPT) that is replaced by an asterisk. The map contains carbon utilization pathways of glycolysis (map00010), pentose phosphate pathway (map00030), and citrate cycle (map00020), and six known carbon fixation pathways (map00710 and map00720) as well as some pathways of methane metabolism (map00680). The six carbon fixation pathways are: (1) reductive pentose phosphate cycle (Calvin cycle) in plants and cyanobacteria that perform oxygenic photosynthesis, (2) reductive citrate cycle in photosynthetic green sulfur bacteria and some chemolithoautotrophs, (3) 3-hydroxypropionate bi-cycle in photosynthetic green nonsulfur bacteria, two variants of 4-hydroxybutyrate pathways in Crenarchaeota called (4) hydroxypropionate-hydroxybutyrate cycle and (5) dicarboxylate-hydroxybutyrate cycle, and (6) reductive acetyl-CoA pathway in methanogenic bacteria.

[Pentose phosphate pathway (Pentose phosphate cycle) (module M00004, complete in this genome)]
1) beta-D-Glucose 6-phosphate => D-Glucono-1,5-lactone 6-phosphate. beta-D-Glucose 6-phosphate + NADP+ <=> D-Glucono-1,5-lactone 6-phosphate + NADPH + H+ (R02736, EC 1.1.1.363, 1.1.1.49). Catalysed by glucose-6-phosphate 1-dehydrogenase: zwf (ZMTM_16110). Alternatively: beta-D-Glucose 6-phosphate + NAD+ <=> D-Glucono-1,5-lactone 6-phosphate + NADH + H+ (R10907, EC 1.1.1.363). Catalysed by glucose-6-phosphate 1-dehydrogenase: zwf.
2) D-Glucono-1,5-lactone 6-phosphate => 6-Phospho-D-gluconate. D-Glucono-1,5-lactone 6-phosphate + H2O <=> 6-Phospho-D-gluconate (R02035, EC 3.1.1.31). Catalysed by 6-phosphogluconolactonase: nagB (ZMTM_16090).
3) 6-Phospho-D-gluconate => D-Ribulose 5-phosphate. 6-Phospho-D-gluconate + NADP+ <=> D-Ribulose 5-phosphate + CO2 + NADPH + H+ (R01528, EC 1.1.1.44). Catalysed by 6-phosphogluconate dehydrogenase: gndA (ZMTM_07040), ZMTM_16100. Alternatively: 6-Phospho-D-gluconate + NAD+ <=> D-Ribulose 5-phosphate + CO2 + NADH + H+ (R10221, EC 1.1.1.343). Catalysed by 6-phosphogluconate dehydrogenase: gndA, ZMTM_16100.
4) D-Ribulose 5-phosphate <=> D-Xylulose 5-phosphate (R01529, EC 5.1.3.1). Catalysed by ribulose-phosphate 3-epimerase: rpe (ZMTM_23420).
5) From the product of step 3: D-Ribulose 5-phosphate <=> D-Ribose 5-phosphate. D-Ribose 5-phosphate <=> D-Ribulose 5-phosphate (R01056, EC 5.3.1.6). Catalysed by ribose 5-phosphate isomerase A: rpiA_1 (ZMTM_01370), rpiA_2 (ZMTM_10110).
6) D-Ribose 5-phosphate + D-Xylulose 5-phosphate <=> Sedoheptulose 7-phosphate + D-Glyceraldehyde 3-phosphate. Sedoheptulose 7-phosphate + D-Glyceraldehyde 3-phosphate <=> D-Ribose 5-phosphate + D-Xylulose 5-phosphate (R01641, EC 2.2.1.1). Catalysed by transketolase: tkt1 (ZMTM_21220).
7) Sedoheptulose 7-phosphate + D-Glyceraldehyde 3-phosphate <=> D-Erythrose 4-phosphate + D-Fructose 6-phosphate (R08575, EC 2.2.1.2). Catalysed by transaldolase: tal (ZMTM_11870).
8) D-Erythrose 4-phosphate + D-Xylulose 5-phosphate <=> D-Fructose 6-phosphate + D-Glyceraldehyde 3-phosphate. D-Fructose 6-phosphate + D-Glyceraldehyde 3-phosphate <=> D-Erythrose 4-phosphate + D-Xylulose 5-phosphate (R01067, EC 2.2.1.1). Catalysed by transketolase: tkt1.
9) D-Fructose 6-phosphate <=> alpha-D-Glucose 6-phosphate. alpha-D-Glucose 6-phosphate <=> D-Fructose 6-phosphate (R13199, EC 5.3.1.9). Catalysed by glucose-6-phosphate isomerase: pgi (ZMTM_14440).
10) alpha-D-Glucose 6-phosphate <=> beta-D-Glucose 6-phosphate (R02739, EC 5.3.1.9). Catalysed by glucose-6-phosphate isomerase: pgi.

[Glycolysis, core module involving three-carbon compounds (module M00002, complete in this genome)]
1) Glycerone phosphate <=> D-Glyceraldehyde 3-phosphate. D-Glyceraldehyde 3-phosphate <=> Glycerone phosphate (R01015, EC 5.3.1.1). Catalysed by triosephosphate isomerase (TIM): tpiA (ZMTM_17810).
2) D-Glyceraldehyde 3-phosphate <=> 3-Phospho-D-glyceroyl phosphate. D-Glyceraldehyde 3-phosphate + Orthophosphate + NAD+ <=> 3-Phospho-D-glyceroyl phosphate + NADH + H+ (R01061, EC 1.2.1.12). Catalysed by glyceraldehyde 3-phosphate dehydrogenase (phosphorylating): gapA (ZMTM_21210).
3) 3-Phospho-D-glyceroyl phosphate <=> 3-Phospho-D-glycerate. ATP + 3-Phospho-D-glycerate <=> ADP + 3-Phospho-D-glyceroyl phosphate (R01512, EC 2.7.2.3). Catalysed by phosphoglycerate kinase: pgk (ZMTM_21200).
4) 3-Phospho-D-glycerate <=> 2-Phospho-D-glycerate. 2-Phospho-D-glycerate <=> 3-Phospho-D-glycerate (R01518, EC 5.4.2.12). Catalysed by 2,3-bisphosphoglycerate-independent phosphoglycerate mutase: gpmI (ZMTM_20680).
5) 2-Phospho-D-glycerate <=> Phosphoenolpyruvate. 2-Phospho-D-glycerate <=> Phosphoenolpyruvate + H2O (R00658, EC 4.2.1.11). Catalysed by enolase 1/2/3: eno (ZMTM_16600).
6) Phosphoenolpyruvate => Pyruvate. ATP + Pyruvate <=> ADP + Phosphoenolpyruvate (R00200, EC 2.7.1.40). Catalysed by pyruvate kinase: pyk (ZMTM_21190).

[Entner-Doudoroff pathway, glucose-6P => glyceraldehyde-3P + pyruvate (module M00008, complete in this genome)]
1) beta-D-Glucose 6-phosphate => D-Glucono-1,5-lactone 6-phosphate. Reaction R02736 (zwf), as in step 1 of module M00004.
2) D-Glucono-1,5-lactone 6-phosphate => 6-Phospho-D-gluconate. Reaction R02035 (nagB), as in step 2 of module M00004.
3) 6-Phospho-D-gluconate => 2-Dehydro-3-deoxy-6-phospho-D-gluconate. 6-Phospho-D-gluconate <=> 2-Dehydro-3-deoxy-6-phospho-D-gluconate + H2O (R02036, EC 4.2.1.12). Catalysed by phosphogluconate dehydratase: ZMTM_08310.
4) 2-Dehydro-3-deoxy-6-phospho-D-gluconate <=> D-Glyceraldehyde 3-phosphate + Pyruvate (R05605, EC 4.1.2.14). Catalysed by 2-dehydro-3-deoxyphosphogluconate aldolase / (4S)-4-hydroxy-2-oxoglutarate aldolase: eda (ZMTM_08320).

[Citrate cycle, first carbon oxidation, oxaloacetate => 2-oxoglutarate (module M00010, complete in this genome)]
1) Oxaloacetate + Acetyl-CoA <=> Citrate. Citrate + CoA <=> Acetyl-CoA + H2O + Oxaloacetate (R00351, EC 2.3.3.1). Catalysed by citrate synthase: ZMTM_00660.
2) Citrate => Isocitrate. Citrate <=> cis-Aconitate + H2O (R01325, EC 4.2.1.3). Catalysed by aconitate hydratase 2 / 2-methylisocitrate dehydratase: ZMTM_09190. Then: Isocitrate <=> cis-Aconitate + H2O (R01900, EC 4.2.1.3). Catalysed by aconitate hydratase 2 / 2-methylisocitrate dehydratase: ZMTM_09190. Alternatively: Citrate <=> Isocitrate (R01324, EC 4.2.1.3). Catalysed by aconitate hydratase 2 / 2-methylisocitrate dehydratase: ZMTM_09190.
3) Isocitrate => 2-Oxoglutarate. Isocitrate + NADP+ <=> Oxalosuccinate + NADPH + H+ (R01899, EC 1.1.1.42). Catalysed by isocitrate dehydrogenase: icd (ZMTM_20340). Then: Oxalosuccinate <=> 2-Oxoglutarate + CO2 (R00268, EC 1.1.1.42). Catalysed by isocitrate dehydrogenase: icd. Alternatively: Isocitrate + NADP+ <=> 2-Oxoglutarate + CO2 + NADPH + H+ (R00267, EC 1.1.1.42). Catalysed by isocitrate dehydrogenase: icd.

[Pentose phosphate pathway, archaea, fructose-6P => ribose-5P (module M00580, complete in this genome)]
1) D-Fructose 6-phosphate <=> D-arabino-Hex-3-ulose 6-phosphate. D-arabino-Hex-3-ulose 6-phosphate <=> D-Fructose 6-phosphate (R05339, EC 5.3.1.27). Catalysed by 6-phospho-3-hexuloisomerase: ZMTM_11890.
2) D-arabino-Hex-3-ulose 6-phosphate <=> D-Ribulose 5-phosphate. D-Ribulose 5-phosphate + Formaldehyde <=> D-arabino-Hex-3-ulose 6-phosphate (R05338, EC 4.1.2.43). Catalysed by 3-hexulose-6-phosphate synthase: ZMTM_02460, ZMTM_11880.
3) D-Ribulose 5-phosphate <=> D-Ribose 5-phosphate. Reaction R01056 (rpiA_1, rpiA_2), as in step 5 of module M00004.

[Reductive pentose phosphate cycle (Calvin cycle) (module M00165, partly present)]
1) CO2 + D-Ribulose 1,5-bisphosphate => 3-Phospho-D-glycerate. Reaction R00024.
2) 3-Phospho-D-glycerate <=> 3-Phospho-D-glyceroyl phosphate. Reaction R01512 (pgk), as in step 3 of module M00002.
3) 3-Phospho-D-glyceroyl phosphate <=> D-Glyceraldehyde 3-phosphate. Reaction R01061 (gapA), as in step 2 of module M00002.
4) D-Glyceraldehyde 3-phosphate <=> Glycerone phosphate. Reaction R01015 (tpiA), as in step 1 of module M00002.
5) D-Glyceraldehyde 3-phosphate + Glycerone phosphate <=> D-Fructose 1,6-bisphosphate. D-Fructose 1,6-bisphosphate <=> Glycerone phosphate + D-Glyceraldehyde 3-phosphate (R01068, EC 4.1.2.13). Catalysed by fructose-bisphosphate aldolase, class II: fba (ZMTM_21180).
6) D-Fructose 1,6-bisphosphate => D-Fructose 6-phosphate. D-Fructose 1,6-bisphosphate + H2O <=> D-Fructose 6-phosphate + Orthophosphate (R00762, EC 3.1.3.11). Catalysed by fructose-1,6-bisphosphatase I: fbp (ZMTM_06260).
7) D-Fructose 6-phosphate + D-Glyceraldehyde 3-phosphate <=> D-Erythrose 4-phosphate + D-Xylulose 5-phosphate. Reaction R01067 (tkt1), as in step 8 of module M00004.
8) D-Erythrose 4-phosphate + Glycerone phosphate => Sedoheptulose 1,7-bisphosphate. Sedoheptulose 1,7-bisphosphate <=> Glycerone phosphate + D-Erythrose 4-phosphate (R01829, EC 4.1.2.13). Catalysed by fructose-bisphosphate aldolase, class II: fba.
9) From the product of step 7: D-Erythrose 4-phosphate + D-Fructose 6-phosphate <=> Sedoheptulose 7-phosphate + D-Glyceraldehyde 3-phosphate. Reaction R08575 (tal), as in step 7 of module M00004.
10) From the product of step 8: Sedoheptulose 1,7-bisphosphate => Sedoheptulose 7-phosphate. Reaction R01845.
11) Sedoheptulose 7-phosphate + D-Glyceraldehyde 3-phosphate <=> D-Ribose 5-phosphate + D-Xylulose 5-phosphate. Reaction R01641 (tkt1), as in step 6 of module M00004.
12) D-Ribose 5-phosphate <=> D-Ribulose 5-phosphate. Reaction R01056 (rpiA_1, rpiA_2), as in step 5 of module M00004.
13) From the product of step 11: D-Xylulose 5-phosphate <=> D-Ribulose 5-phosphate. Reaction R01529 (rpe), as in step 4 of module M00004.
14) D-Ribulose 5-phosphate => D-Ribulose 1,5-bisphosphate. Reaction R01523.

[Citrate cycle (TCA cycle, Krebs cycle) (module M00009, partly present)]
1) Acetyl-CoA + Oxaloacetate <=> Citrate. Reaction R00351 (ZMTM_00660), as in step 1 of module M00010.
2) Citrate => Isocitrate. Reaction R01325 (ZMTM_09190), as in step 2 of module M00010. Then: Reaction R01900 (ZMTM_09190), as in step 2 of module M00010. Alternatively: Reaction R01324 (ZMTM_09190), as in step 2 of module M00010.
3) Isocitrate => 2-Oxoglutarate. Reaction R01899 (icd), as in step 3 of module M00010. Then: Reaction R00268 (icd), as in step 3 of module M00010. Alternatively: Reaction R00267 (icd), as in step 3 of module M00010.
4) 2-Oxoglutarate + Enzyme N6-(lipoyl)lysine => [Dihydrolipoyllysine-residue succinyltransferase] S-succinyldihydrolipoyllysine. Reaction R00621 then R03316 or R01700.
5) [Dihydrolipoyllysine-residue succinyltransferase] S-succinyldihydrolipoyllysine => Succinyl-CoA + Enzyme N6-(dihydrolipoyl)lysine. Reaction R02570.
6) Enzyme N6-(dihydrolipoyl)lysine => Enzyme N6-(lipoyl)lysine. Enzyme N6-(dihydrolipoyl)lysine + NAD+ <=> Enzyme N6-(lipoyl)lysine + NADH + H+ (R07618, EC 1.8.1.4). Catalysed by dihydrolipoyl dehydrogenase: lpdA (ZMTM_19500).
7) Succinyl-CoA <=> Succinate. ATP + Succinate + CoA <=> ADP + Orthophosphate + Succinyl-CoA (R00405, EC 6.2.1.5). Catalysed by succinyl-CoA synthetase alpha subunit: sucD (ZMTM_18190); succinyl-CoA synthetase beta subunit: sucC (ZMTM_18200).
8) Succinate <=> Fumarate. Quinone + Succinate <=> Hydroquinone + Fumarate (R02164, EC 1.3.5.1). Catalysed by succinate dehydrogenase flavoprotein subunit: sdhA (ZMTM_12580); succinate dehydrogenase iron-sulfur subunit: sdhB (ZMTM_12590); succinate dehydrogenase cytochrome b subunit: ZMTM_12560; succinate dehydrogenase membrane anchor subunit: sdhD (ZMTM_12570).
9) Fumarate <=> (S)-Malate. (S)-Malate <=> Fumarate + H2O (R01082, EC 4.2.1.2). Catalysed by fumarate hydratase, class I: ZMTM_16710.
10) (S)-Malate => Oxaloacetate. (S)-Malate + Quinone <=> Oxaloacetate + Hydroquinone (R00361, EC 1.1.5.4). Catalysed by malate dehydrogenase (quinone): mqo (ZMTM_15900).

[Serine biosynthesis, glycerate-3P => serine (module M00020, partly present)]
1) 3-Phospho-D-glycerate => 3-Phosphonooxypyruvate. Reaction R01513.
2) 3-Phosphonooxypyruvate => O-Phospho-L-serine. O-Phospho-L-serine + 2-Oxoglutarate <=> 3-Phosphonooxypyruvate + L-Glutamate (R04173, EC 2.6.1.52). Catalysed by phosphoserine aminotransferase: serC (ZMTM_11540).
3) O-Phospho-L-serine => L-Serine. O-Phospho-L-serine + H2O <=> L-Serine + Orthophosphate (R00582, EC 3.1.3.3). Catalysed by phosphoserine phosphatase: ZMTM_18210.

[C4-dicarboxylic acid cycle, NADP - malic enzyme type (module M00172, partly present)]
1) Phosphoenolpyruvate => Oxaloacetate. Orthophosphate + Oxaloacetate <=> H2O + Phosphoenolpyruvate + CO2 (R00345, EC 4.1.1.31). Catalysed by phosphoenolpyruvate carboxylase: ppc (ZMTM_07100).
2) Oxaloacetate <=> (S)-Malate. Reaction R00343.
3) (S)-Malate <=> Pyruvate + CO2. (S)-Malate + NADP+ <=> Pyruvate + CO2 + NADPH + H+ (R00216, EC 1.1.1.40). Catalysed by malate dehydrogenase (oxaloacetate-decarboxylating)(NADP+): ZMTM_21730.
4) Pyruvate => Phosphoenolpyruvate. Reaction R00206.

[Further reactions]
- Acetyl-CoA => Malonyl-CoA. ATP + Acetyl-CoA + HCO3- <=> ADP + Orthophosphate + Malonyl-CoA (R00742, EC 6.4.1.2). Catalysed by acetyl-CoA carboxylase, biotin carboxylase subunit: accC (ZMTM_00310); acetyl-CoA carboxylase carboxyl transferase subunit alpha: accA (ZMTM_15730); acetyl-CoA carboxylase carboxyl transferase subunit beta: accD (ZMTM_11440); acetyl-CoA carboxylase biotin carboxyl carrier protein: ZMTM_00320.
- Pyruvate => Phosphoenolpyruvate. ATP + Pyruvate + H2O <=> AMP + Phosphoenolpyruvate + Orthophosphate (R00199, EC 2.7.9.2). Catalysed by pyruvate, water dikinase: ppsA (ZMTM_04860).
- Pyruvate => Oxaloacetate. ATP + Pyruvate + HCO3- <=> ADP + Orthophosphate + Oxaloacetate (R00344, EC 6.4.1.1). Catalysed by pyruvate carboxylase subunit A: ZMTM_13130; pyruvate carboxylase subunit B: ZMTM_13120.
- alpha-D-Glucose => alpha-D-Glucose 6-phosphate. ATP + alpha-D-Glucose <=> ADP + alpha-D-Glucose 6-phosphate (R01786, EC 2.7.1.2). Catalysed by glucokinase: ZMTM_14390.
- Hydrogen peroxide => Oxygen. 2 Hydrogen peroxide <=> Oxygen + 2 H2O (R00009, EC 1.11.1.6). Catalysed by catalase: katB (ZMTM_20780), ZMTM_25180.
- Glycine => L-Serine. 5,10-Methylenetetrahydrofolate + Glycine + H2O <=> Tetrahydrofolate + L-Serine (R00945, EC 2.1.2.1). Catalysed by glycine hydroxymethyltransferase: glyA1 (ZMTM_16660).
- Glycine => Ammonia. Glycine + Tetrahydrofolate + NAD+ <=> 5,10-Methylenetetrahydrofolate + Ammonia + CO2 + NADH + H+ (R01221, EC 1.4.1.27). Catalysed by dihydrolipoyl dehydrogenase: lpdA; glycine cleavage system H protein: gcvH (ZMTM_02150).
- CO2 <=> Formylmethanofuran. Formylmethanofuran + 2 Oxidized ferredoxin + H2O <=> Methanofuran + 2 Reduced ferredoxin + CO2 + 2 H+ (R03015, EC 1.2.7.12). Catalysed by formylmethanofuran dehydrogenase subunit A: fwdA (ZMTM_11790); formylmethanofuran dehydrogenase subunit B: ZMTM_11800; formylmethanofuran dehydrogenase subunit C: ZMTM_11770.
- Formylmethanofuran => 5-Formyl-5,6,7,8-tetrahydromethanopterin. Formylmethanofuran + 5,6,7,8-Tetrahydromethanopterin <=> Methanofuran + 5-Formyl-5,6,7,8-tetrahydromethanopterin (R03390, EC 2.3.1.101). Catalysed by formylmethanofuran--tetrahydromethanopterin N-formyltransferase: ffsA (ZMTM_11780).
- 5-Formyl-5,6,7,8-tetrahydromethanopterin <=> 5,10-Methenyltetrahydromethanopterin. 5,10-Methenyltetrahydromethanopterin + H2O <=> 5-Formyl-5,6,7,8-tetrahydromethanopterin + H+ (R03464, EC 3.5.4.27). Catalysed by methenyltetrahydromethanopterin cyclohydrolase: mch (ZMTM_11840).
- Acetate <=> Acetyl phosphate. ATP + Acetate <=> ADP + Acetyl phosphate (R00315, EC 2.7.2.1). Catalysed by acetate kinase: ackA (ZMTM_09480).
- Acetate => Acetyl-CoA. ATP + Acetate + CoA <=> AMP + Diphosphate + Acetyl-CoA (R00235, EC 6.2.1.1). Catalysed by acetyl-CoA synthetase: acsA (ZMTM_11170).
- Formate + Tetrahydrofolate => 10-Formyltetrahydrofolate. Tetrahydrofolate + Formate + ATP <=> ADP + Orthophosphate + 10-Formyltetrahydrofolate (R00943, EC 6.3.4.3). Catalysed by formate--tetrahydrofolate ligase: fhs1 (ZMTM_21330).
- 10-Formyltetrahydrofolate => 5,10-Methenyltetrahydrofolate. 5,10-Methenyltetrahydrofolate + H2O <=> 10-Formyltetrahydrofolate + H+ (R01655, EC 3.5.4.9). Catalysed by methylenetetrahydrofolate dehydrogenase (NADP+) / methenyltetrahydrofolate cyclohydrolase: folD1 (ZMTM_00780).
- 5,10-Methenyltetrahydrofolate => 5,10-Methylenetetrahydrofolate. 5,10-Methylenetetrahydrofolate + NADP+ <=> 5,10-Methenyltetrahydrofolate + NADPH (R01220, EC 1.5.1.5). Catalysed by methylenetetrahydrofolate dehydrogenase (NADP+) / methenyltetrahydrofolate cyclohydrolase: folD1.
- 5,10-Methylenetetrahydrofolate => 5-Methyltetrahydrofolate. 5-Methyltetrahydrofolate + NAD+ <=> 5,10-Methylenetetrahydrofolate + NADH + H+ (R07168, EC 1.5.1.54). Catalysed by methylenetetrahydrofolate reductase (NADH): metF (ZMTM_01530).
- 3-Oxopropanoate => Acetyl-CoA. 3-Oxopropanoate + CoA + NAD+ <=> Acetyl-CoA + CO2 + NADH + H+ (R00705, EC 1.2.1.18, 1.2.1.27). Catalysed by malonate-semialdehyde dehydrogenase (acetylating) / methylmalonate-semialdehyde dehydrogenase: mmsA (ZMTM_12510).
- 3-Oxopropanoate => Acetyl-CoA. 3-Oxopropanoate + CoA + NADP+ <=> Acetyl-CoA + CO2 + NADPH + H+ (R00706, EC 1.2.1.18). Catalysed by malonate-semialdehyde dehydrogenase (acetylating) / methylmalonate-semialdehyde dehydrogenase: mmsA.
- Dihydrolipoylprotein => Lipoylprotein. Dihydrolipoylprotein + NAD+ <=> Lipoylprotein + NADH + H+ (R03815, EC 1.8.1.4). Catalysed by dihydrolipoyl dehydrogenase: lpdA.
- L-Serine => O-Acetyl-L-serine. L-Serine + Acetyl-CoA <=> O-Acetyl-L-serine + CoA (R00586, EC 2.3.1.30). Catalysed by serine O-acetyltransferase: ZMTM_05070, ZMTM_06510, cysE (ZMTM_19240).
- Methanol => Formaldehyde. Methanol + 2 Ferricytochrome cL <=> Formaldehyde + 2 Ferrocytochrome cL + 2 H+ (R01146, EC 1.1.2.7). Catalysed by methanol dehydrogenase (cytochrome c) subunit 1: mxaF' (ZMTM_07630); methanol dehydrogenase (cytochrome c) subunit 2: ZMTM_07670.
- D-Ribose 5-phosphate <=> 5-Phospho-alpha-D-ribose 1-diphosphate. ATP + D-Ribose 5-phosphate <=> AMP + 5-Phospho-alpha-D-ribose 1-diphosphate (R01049, EC 2.7.6.1). Catalysed by ribose-phosphate pyrophosphokinase: prs (ZMTM_07220).
- (Z)-But-2-ene-1,2,3-tricarboxylate <=> (2S,3R)-3-Hydroxybutane-1,2,3-tricarboxylate. (2S,3R)-3-Hydroxybutane-1,2,3-tricarboxylate <=> (Z)-But-2-ene-1,2,3-tricarboxylate + H2O (R04425, EC 4.2.1.99). Catalysed by aconitate hydratase 2 / 2-methylisocitrate dehydratase: ZMTM_09190.
- Pyruvate => Acetyl-CoA. Pyruvate + CoA + NAD+ <=> Acetyl-CoA + CO2 + NADH + H+ (R00209, EC 1.2.1.104). Catalysed by pyruvate dehydrogenase E1 component: aceE (ZMTM_19480); dihydrolipoyl dehydrogenase: lpdA; pyruvate dehydrogenase E2 component (dihydrolipoyllysine-residue acetyltransferase): pdhB (ZMTM_19490).
- 2-Oxoglutarate => Succinyl-CoA. 2-Oxoglutarate + CoA + NAD+ <=> Succinyl-CoA + CO2 + NADH + H+ (R08549, EC 1.2.1.105). Catalysed by dihydrolipoyl dehydrogenase: lpdA.
- alpha-D-Glucose 6-phosphate <=> beta-D-Fructose 6-phosphate (R02740, EC 5.3.1.9). Catalysed by glucose-6-phosphate isomerase: pgi.
- L-Serine => Ammonia + Pyruvate. L-Serine <=> Pyruvate + Ammonia (R00220, EC 4.3.1.19). Catalysed by threonine dehydratase: ilvA (ZMTM_01360).
- Formylmethanofuran => Formate. Formylmethanofuran + H2O <=> Formate + Methanofuran (R08060, EC 1.2.7.12). Catalysed by formylmethanofuran dehydrogenase subunit A: fwdA; formylmethanofuran dehydrogenase subunit B: ZMTM_11800; formylmethanofuran dehydrogenase subunit C: ZMTM_11770.
- Formate => CO2. Formate + NAD+ <=> H+ + CO2 + NADH (R00519, EC 1.17.1.9). Catalysed by formate dehydrogenase major subunit: fdsA (ZMTM_10330); formate dehydrogenase iron-sulfur subunit: fdsB (ZMTM_10320); formate dehydrogenase subunit delta: ZMTM_10350; formate dehydrogenase subunit gamma: ZMTM_10310.
- 5,10-Methylenetetrahydromethanopterin => 5,10-Methenyltetrahydromethanopterin. 5,10-Methylenetetrahydromethanopterin + NADP+ <=> 5,10-Methenyltetrahydromethanopterin + NADPH (R08059, EC 1.5.1.-). Catalysed by methylene-tetrahydromethanopterin dehydrogenase: ZMTM_11820.
- Formaldehyde => 5,10-Methylenetetrahydromethanopterin. 5,6,7,8-Tetrahydromethanopterin + Formaldehyde <=> 5,10-Methylenetetrahydromethanopterin + H2O (R08058, EC 4.2.1.147). Catalysed by 5,6,7,8-tetrahydromethanopterin hydro-lyase: fae_1 (ZMTM_09080), ZMTM_11900, fae_2 (ZMTM_24180).

[Modules complete in this genome]
- Citrate cycle, first carbon oxidation, oxaloacetate => 2-oxoglutarate (M00010)
- Glycolysis, core module involving three-carbon compounds (M00002)
- Pentose phosphate pathway (Pentose phosphate cycle) (M00004)
- PRPP biosynthesis, ribose-5P => PRPP (M00005)
- Pentose phosphate pathway, oxidative phase, glucose-6P => ribulose-5P (M00006)
- Pentose phosphate pathway, non-oxidative phase, fructose-6P => ribose-5P (M00007)
- Entner-Doudoroff pathway, glucose-6P => glyceraldehyde-3P + pyruvate (M00008)
- Pentose phosphate pathway, archaea, fructose-6P => ribose-5P (M00580)
- Pyruvate oxidation, pyruvate => acetyl-CoA (M00307)
